Cardiolipin Biosynthesis CL(12:0/13:0/14:0/i-18:0) (SMP0263895)

Organism: Mus musculus
Category: Metabolite Pathway / Metabolic

Summary
Cardiolipin (CL) is an important component of the inner mitochondrial membrane where it constitutes about 20% of the total lipid composition. It is essential for the optimal function of numerous enzymes that are involved in mitochondrial energy metabolism (Wikipedia). Cardiolipin biosynthesis occurs mainly in the mitochondria, but there also exists an alternative synthesis route for CDP-diacylglycerol that takes place in the endoplasmic reticulum. This second route may supplement this pathway. All membrane-localized enzymes are coloured dark green in the image. First, dihydroxyacetone phosphate (or glycerone phosphate) from glycolysis is used by the cytosolic enzyme glycerol-3-phosphate dehydrogenase [NAD(+)] to synthesize sn-glycerol 3-phosphate. Second, the mitochondrial outer membrane enzyme glycerol-3-phosphate acyltransferase esterifies an acyl-group to the sn-1 position of sn-glycerol 3-phosphate to form 1-acyl-sn-glycerol 3-phosphate (lysophosphatidic acid or LPA). Third, the enzyme 1-acyl-sn-glycerol-3-phosphate acyltransferase converts LPA into phosphatidic acid (PA or 1,2-diacyl-sn-glycerol 3-phosphate) by esterifying an acyl-group to the sn-2 position of the glycerol backbone. PA is then transferred to the inner mitochondrial membrane to continue cardiolipin synthesis. Fourth, magnesium-dependent phosphatidate cytidylyltransferase catalyzes the conversion of PA into CDP-diacylglycerol. Fifth, CDP-diacylglycerol--glycerol-3-phosphate 3-phosphatidyltransferase synthesizes phosphatidylglycerophosphate (PGP). Sixth, phosphatidylglycerophosphatase and protein-tyrosine phosphatase dephosphorylates PGP to form phosphatidylglycerol (PG). Last, cardiolipin synthase catalyzes the synthesis of cardiolipin by transferring a phosphatidyl group from a second CDP-diacylglycerol to PG. It requires a divalent metal cation cofactor.

References
PMID 3027100, PMID 3755721, PMID 3015943, PMID 1721057, PMID 16682971, PMID 16141072